Reactions with no subsystem in bacterium LF 3
Subsystem of EMBL GEMs bacterium LF 3, a genome-scale metabolic model of bacterium LF 3. It holds 11 reactions and 8 genes.

1. Alcohol dehydrogenase (propanol) (ALCD3), EC 1.1.1.202
   NAD+ + 1-Propanol <=> H+ + NADH + Propanal  (cytosol)
   Genes: WP_032090668.1

2. Alcohol dehydrogenase (butanol) NADP depnedent (ALCD4y), EC 1.1.1, 1.1.1.-, 1.1.1.1
   NADP+ + Butanol => Butanal + H+ + NADPH  (cytosol)
   Genes: WP_022001846.1

3. IMP cyclohydrolase (ICH), EC 3.5.4.10
   5-Formamido-1-(5-phospho-D-ribosyl)imidazole-4-carboxamide => H2O + IMP  (cytosol)
   Genes: WP_032090142.1

4. Acetohydroxy acid isomeroreductase (KARA1i), EC 1.1.1.86
   (S)-2-Acetolactate + H+ + NADPH => (R)-2,3-Dihydroxy-3-methylbutanoate + NADP+  (cytosol)
   Genes: WP_032089415.1

5. Phosphoglycerate mutase (PGM_1), EC 5.4.2.12
   3-Phospho-D-glycerate <=> D-Glycerate 2-phosphate  (cytosol)
   Genes: WP_032091749.1

6. SCYSSL (SCYSSL_1)
   2 Reduced glutathione + S-Sulfo-L-cysteine <=> L-Cysteine + Oxidized glutathione + H+ + Sulfite  (cytosol)

7. Cysteine lyase (nadph) (CYSLY3)
   L-Cysteine + H+ + NADPH => L-Alanine + Hydrogen sulfide + NADP+  (cytosol)
   Genes: WP_032090006.1

8. Biomass reaction (Growth)
   0.000215957 10-Formyltetrahydrofolate + 0.497466 L-Alanine + 0.000215957 S-Adenosyl-L-methionine + 0.286451 L-Arginine + 0.233442 L-Asparagine + 0.233442 L-Aspartate + 52.4155 ATP + 0.00504062 Calcium + 0.00504062 Chloride + 0.000557809 CoA + 9.68419e-05 Co2+ + 0.129292 CTP + 0.000686609 Cu2+ + 0.0886878 L-Cysteine + 0.0253397 DATP + 0.0261638 DCTP + 0.0261638 DGTP + 0.0253397 DTTP + 0.000215957 FAD + 0.00650293 Fe2+ + 0.00756142 Fe3+ + 0.254849 L-Glutamine + 0.254849 L-Glutamate + 0.59329 Glycine + 0.208303 GTP + 47.0666 H2O + 0.0917461 L-Histidine + 0.281354 L-Isoleucine + 0.189029 Potassium + 0.436303 L-Leucine + 0.332324 L-Lysine + 0.148832 L-Methionine + 0.00840103 Magnesium + 0.000215957 5,10-Methylenetetrahydrofolate + 0.000669178 Mn2+ + 9.68419e-05 Menaquinol 8 + 0.00177318 NAD+ + 0.000432883 NADP+ + 0.179414 L-Phenylalanine + 0.214074 L-Proline + 0.000215957 Pyridoxal 5'-phosphate + 0.000215957 Riboflavin + 0.208977 L-Serine + 0.004201 Sulfate + 0.000215957 5,6,7,8-Tetrahydrofolate + 0.000215957 Thiamine diphosphate + 0.245675 L-Threonine + 0.0550478 L-Tryptophan + 0.133541 L-Tyrosine + 0.0968419 Undecaprenyl-diphospho-N-acetylmuramoyl-(N-acetylglucosamine)-L-ala-D-glu-meso-2,6-diaminopimeloyl-D-ala-D-ala + 0.139553 UTP + 0.409798 L-Valine + 0.000330231 Zinc => 52.2462 ADP + 52.2462 H+ + 52.242 Phosphate + 0.749462 Diphosphate  (cytosol)

9. Sulfite reductase (ferredoxin dependent) (SULR3_1)
   8 H+ + Sulfite + 3 Ferredoxin (reduced form 4:2) => 3 H2O + Hydrogen sulfide + 3 Ferredoxin (oxidized form 4:2)  (cytosol)

10. Pyruvate synthase (POR_2)
   CoA + Pyruvate + Ferredoxin (oxidized form 4:2) <=> Acetyl-CoA + CO2 + H+ + Ferredoxin (reduced form 4:2)  (cytosol)
   Genes: WP_032090301.1

11. Ferredoxin : nadp reductase (FRNDPR2r_1)
   H+ + NADH + 2 NADP+ + Ferredoxin (reduced form 4:2) => NAD+ + 2 NADPH + Ferredoxin (oxidized form 4:2)  (cytosol)
   Genes: WP_032090871.1

Genes: WP_032090668.1, WP_022001846.1, WP_032090006.1, WP_032090871.1, WP_032090142.1, WP_032089415.1, WP_032091749.1, WP_032090301.1